modelKMX_Insulin (edkerk/pcSecYeastSpecies): Reactions with no subsystem (part 2 of 115)
Organism: an organism or community that the file does not name
17127 reactions and 738 genes.

197. (S)-Hydroxyhexanoyl-CoA hydro-lyase (r_0300_rvs)
   H2O + trans-hex-2-enoyl-CoA -> (S)-hydroxyhexanoyl-CoA  (mitochondrion)
   Genes: KLMA_70426

198. (S)-hydroxyhexanoyl-CoA:NAD+ oxidoreductase (r_0298_1_fwd)
   NAD + (S)-hydroxyhexanoyl-CoA -> H+ + NADH + 3-oxohexanoyl-CoA  (mitochondrion)
   Genes: KLMA_70426

199. (S)-hydroxyhexanoyl-CoA:NAD+ oxidoreductase (r_0298_1_rvs)
   H+ + NADH + 3-oxohexanoyl-CoA -> NAD + (S)-hydroxyhexanoyl-CoA  (mitochondrion)
   Genes: KLMA_70426

200. (S)-hydroxyhexanoyl-CoA:NAD+ oxidoreductase (r_0298_2_fwd)
   NAD + (S)-hydroxyhexanoyl-CoA -> H+ + NADH + 3-oxohexanoyl-CoA  (mitochondrion)
   Genes: KLMA_30357

201. (S)-hydroxyhexanoyl-CoA:NAD+ oxidoreductase (r_0298_2_rvs)
   H+ + NADH + 3-oxohexanoyl-CoA -> NAD + (S)-hydroxyhexanoyl-CoA  (mitochondrion)
   Genes: KLMA_30357

202. (S)-Hydroxyhexanoyl-CoA hydro-lyase (r_0300_fwd)
   (S)-hydroxyhexanoyl-CoA -> H2O + trans-hex-2-enoyl-CoA  (mitochondrion)
   Genes: KLMA_70426

203. trans-Hex-2-enoyl-CoA reductase (r_0306_fwd)
   H+ + NADPH + trans-hex-2-enoyl-CoA -> NADP(+) + hexanoyl-CoA  (mitochondrion)
   Genes: KLMA_60271

204. trans-Oct-2-enoyl-CoA reductase (r_0308_fwd)
   NADP(+) + octanoyl-CoA -> H+ + NADPH + trans-oct-2-enoyl-CoA  (mitochondrion)
   Genes: KLMA_60271

205. (S)-Hydroxyoctanoyl-CoA hydro-lyase (r_0296_rvs)
   H2O + trans-oct-2-enoyl-CoA -> (S)-3-hydroxyoctanoyl-CoA  (mitochondrion)
   Genes: KLMA_70426

206. (S)-hydroxyoctanoyl-CoA:NAD+ oxidoreductase (r_0294_1_fwd)
   NAD + (S)-3-hydroxyoctanoyl-CoA -> H+ + NADH + 3-oxooctanoyl-CoA  (mitochondrion)
   Genes: KLMA_70426

207. (S)-hydroxyoctanoyl-CoA:NAD+ oxidoreductase (r_0294_1_rvs)
   H+ + NADH + 3-oxooctanoyl-CoA -> NAD + (S)-3-hydroxyoctanoyl-CoA  (mitochondrion)
   Genes: KLMA_70426

208. (S)-hydroxyoctanoyl-CoA:NAD+ oxidoreductase (r_0294_2_fwd)
   NAD + (S)-3-hydroxyoctanoyl-CoA -> H+ + NADH + 3-oxooctanoyl-CoA  (mitochondrion)
   Genes: KLMA_30357

209. (S)-hydroxyoctanoyl-CoA:NAD+ oxidoreductase (r_0294_2_rvs)
   H+ + NADH + 3-oxooctanoyl-CoA -> NAD + (S)-3-hydroxyoctanoyl-CoA  (mitochondrion)
   Genes: KLMA_30357

210. (S)-Hydroxyoctanoyl-CoA hydro-lyase (r_0296_fwd)
   (S)-3-hydroxyoctanoyl-CoA -> H2O + trans-oct-2-enoyl-CoA  (mitochondrion)
   Genes: KLMA_70426

211. trans-Oct-2-enoyl-CoA reductase (r_0308_rvs)
   H+ + NADPH + trans-oct-2-enoyl-CoA -> NADP(+) + octanoyl-CoA  (mitochondrion)
   Genes: KLMA_60271

212. trans-Tetradec-2-enoyl-CoA reductase (r_0310_fwd)
   NADP(+) + myristoyl-CoA -> H+ + NADPH + trans-tetradec-2-enoyl-CoA  (mitochondrion)
   Genes: KLMA_60271

213. (S)-3-Hydroxytetradecanoyl-CoA hydro-lyase (r_0286_rvs)
   H2O + trans-tetradec-2-enoyl-CoA -> (S)-3-hydroxytetradecanoyl-CoA  (mitochondrion)
   Genes: KLMA_70426

214. (S)-3-Hydroxytetradecanoyl-CoA hydro-lyase (r_0286_fwd)
   (S)-3-hydroxytetradecanoyl-CoA -> H2O + trans-tetradec-2-enoyl-CoA  (mitochondrion)
   Genes: KLMA_70426

215. trans-Tetradec-2-enoyl-CoA reductase (r_0310_rvs)
   H+ + NADPH + trans-tetradec-2-enoyl-CoA -> NADP(+) + myristoyl-CoA  (mitochondrion)
   Genes: KLMA_60271

216. (5Z,13E)-(15S)-9alpha,11alpha,15-trihydroxyprosta-5,13-dienoate:NADP+ 9-oxidoreductase; (r_0411)
   NADP(+) + prostaglandin F2alpha -> H+ + NADPH + prostaglandin E2  (mitochondrion)
   Genes: KLMA_10783

217. (S)-1-pyrroline-5-carboxylate:NADP+ oxidoreductase (r_0598)
   2 H2O + NADP(+) + (S)-1-pyrroline-5-carboxylate -> H+ + NADPH + L-glutamate  (mitochondrion)
   Genes: KLMA_30424

218. Succinate-semialdehyde:NADP+ oxidoreductase (r_0602_1)
   H2O + NADP(+) + succinic semialdehyde -> 2 H+ + NADPH + succinate  (mitochondrion)
   Genes: KLMA_30136

219. Succinate:CoA ligase (ADP-forming) (r_0042)
   CoA + ATP + succinate -> ADP + phosphate + succinyl-CoA  (mitochondrion)
   Genes: KLMA_10336 and KLMA_20568

220. Succinate:CoA ligase (IDP-forming) (r_0046_rvs)
   phosphate + succinyl-CoA + IDP -> CoA + succinate + ITP  (mitochondrion)
   Genes: KLMA_10336 and KLMA_20568

221. Succinate:CoA ligase (GDP-forming) (r_0043)
   CoA + succinate + GTP -> H+ + phosphate + succinyl-CoA + GDP  (mitochondrion)
   Genes: KLMA_10336 and KLMA_20568

222. succinyl-CoA:glycine C-succinyltransferase (decarboxylating) (r_0615)
   H+ + succinyl-CoA + L-glycine -> CO2 + CoA + 5-aminolevulinate  (mitochondrion)
   Genes: KLMA_30530

223. 5-aminolevulinate hydro-lyase (adding 5-aminolevulinate and cyclizing; porphobilinogen-forming) (r_1026)
   2 5-aminolevulinate -> 2 H+ + 2 H2O + porphobilinogen  (mitochondrion)
   Genes: KLMA_20290

224. porphobilinogen:(4-[2-carboxyethyl]-3-[carboxymethyl]pyrrol-2-yl)methyltransferase (hydrolysing); (r_1027)
   4 H+ + H2O + 4 porphobilinogen -> 4 ammonium + preuroporphyrinogen  (mitochondrion)
   Genes: KLMA_30526

225. Hydroxymethylbilane hydro-lyase(cyclizing) (r_1030_fwd)
   preuroporphyrinogen -> H2O + uroporphyrinogen III  (mitochondrion)
   Genes: KLMA_10316

226. Hydroxymethylbilane hydro-lyase(cyclizing) (r_1030_rvs)
   H2O + uroporphyrinogen III -> preuroporphyrinogen  (mitochondrion)
   Genes: KLMA_10316

227. S-adenosyl-L-methionine:uroporphyrin-III C-methyltransferase (r_1031)
   uroporphyrinogen III + 2 S-adenosyl-L-methionine -> 2 H+ + precorrin-2 + 2 S-adenosyl-L-homocysteine  (mitochondrion)
   Genes: KLMA_30250

228. 2-polyprenyl-6-hydroxyphenol[m]+S-adenosyl-L-methionine[m]<=>2-polyprenyl-6-methoxyphenol[m]+S-adenosyl-L-homocysteine[m] (r_1046_rvs)
   H+ + S-adenosyl-L-homocysteine + 2-polyprenyl-6-methoxyphenol -> S-adenosyl-L-methionine + 2-polyprenyl-6-hydroxyphenol  (mitochondrion)
   Genes: KLMA_10163

229. 2-polyprenyl-6-hydroxyphenol[m]+S-adenosyl-L-methionine[m]<=>2-polyprenyl-6-methoxyphenol[m]+S-adenosyl-L-homocysteine[m] (r_1046_fwd)
   S-adenosyl-L-methionine + 2-polyprenyl-6-hydroxyphenol -> H+ + S-adenosyl-L-homocysteine + 2-polyprenyl-6-methoxyphenol  (mitochondrion)
   Genes: KLMA_10163

230. 2-polyprenyl-6-methoxyphenol[m]+oxygen[m] => 2-polyprenyl-6-methoxy-1,4-benzoquinone[m]+H2O[m] (r_1048)
   oxygen + 2-polyprenyl-6-methoxyphenol -> H2O + 2-polyprenyl-6-methoxy-1,4-benzoquinone  (mitochondrion)
   Genes: KLMA_10125

231. 2-polyprenyl-6-methoxy-1,4-benzoquinone[m]+S-adenosyl-L-methionine[m] => 2-polyprenyl-3-methyl-6-methoxy-1,4-benzoquinone[m]+S-adenosyl-L-homocysteine[m] (r_1049)
   S-adenosyl-L-methionine + 2-polyprenyl-6-methoxy-1,4-benzoquinone -> H+ + S-adenosyl-L-homocysteine + 2-polyprenyl-3-methyl-6-methoxy-1,4-benzoquinone  (mitochondrion)
   Genes: KLMA_10581

232. 2-polyprenyl-3-methyl-6-methoxy-1,4-benzoquinone[m]+H+[m]+NADPH[m]+oxygen[m] => 2-polyprenyl-3-methyl-5-hydroxy-6-methoxy-1,4-benzoquinone[m]+H2O[m]+NADP(+)[m] (r_1050)
   H+ + NADPH + oxygen + 2-polyprenyl-3-methyl-6-methoxy-1,4-benzoquinone -> H2O + NADP(+) + 2-polyprenyl-3-methyl-5-hydroxy-6-methoxy-1,4-benzoquinone  (mitochondrion)
   Genes: KLMA_20608

233. Succinate-semialdehyde:NADP+ oxidoreductase (r_0602_2)
   H2O + NADP(+) + succinic semialdehyde -> 2 H+ + NADPH + succinate  (mitochondrion)
   Genes: KLMA_60125

234. Succinate:CoA ligase (IDP-forming) (r_0046_fwd)
   CoA + succinate + ITP -> phosphate + succinyl-CoA + IDP  (mitochondrion)
   Genes: KLMA_10336 and KLMA_20568

235. Succinate:ubiquinone oxidoreductase (r_0052_fwd)
   succinate + ubiquinone-6 -> fumarate + ubiquinol-6  (mitochondrion)
   Genes: KLMA_80408 and KLMA_20466 and KLMA_50550 and KLMA_30124

236. (S)-malate hydro-lyase (fumarate-forming) (r_0047_rvs)
   H2O + fumarate -> (S)-malate  (mitochondrion)
   Genes: KLMA_80028

237. (S)-malate:NAD+ oxidoreductase (r_0038_1_fwd)
   NAD + (S)-malate -> H+ + NADH + oxaloacetate  (mitochondrion)
   Genes: KLMA_60167

238. (S)-malate:NAD+ oxidoreductase (r_0038_1_rvs)
   H+ + NADH + oxaloacetate -> NAD + (S)-malate  (mitochondrion)
   Genes: KLMA_60167

239. (S)-malate:NAD+ oxidoreductase (r_0038_2_fwd)
   NAD + (S)-malate -> H+ + NADH + oxaloacetate  (mitochondrion)
   Genes: KLMA_40391

240. (S)-malate:NAD+ oxidoreductase (r_0038_2_rvs)
   H+ + NADH + oxaloacetate -> NAD + (S)-malate  (mitochondrion)
   Genes: KLMA_40391

241. (S)-malate:NAD+ oxidoreductase (r_0038_3_fwd)
   NAD + (S)-malate -> H+ + NADH + oxaloacetate  (mitochondrion)
   Genes: KLMA_40055

242. (S)-malate:NAD+ oxidoreductase (r_0038_3_rvs)
   H+ + NADH + oxaloacetate -> NAD + (S)-malate  (mitochondrion)
   Genes: KLMA_40055

243. (S)-malate hydro-lyase (fumarate-forming) (r_0047_fwd)
   (S)-malate -> H2O + fumarate  (mitochondrion)
   Genes: KLMA_80028

244. Succinate:ubiquinone oxidoreductase (r_0052_rvs)
   fumarate + ubiquinol-6 -> succinate + ubiquinone-6  (mitochondrion)
   Genes: KLMA_80408 and KLMA_20466 and KLMA_50550 and KLMA_30124

245. (S)-Dihydroorotate:oxygen oxidoreductase (r_0515_rvs)
   succinate + orotate -> fumarate + (S)-dihydroorotate  (mitochondrion)
   Genes: KLMA_30480

246. (S)-Dihydroorotate:oxygen oxidoreductase (r_0515_fwd)
   fumarate + (S)-dihydroorotate -> succinate + orotate  (mitochondrion)
   Genes: KLMA_30480

247. 3-fumarylpyruvate fumarylhydrolase (r_0775_rvs)
   H+ + pyruvate + fumarate -> H2O + 3-fumarylpyruvate  (mitochondrion)
   Genes: KLMA_20753

248. 3-fumarylpyruvate fumarylhydrolase (r_0775_fwd)
   H2O + 3-fumarylpyruvate -> H+ + pyruvate + fumarate  (mitochondrion)
   Genes: KLMA_20753

249. (S)-2-Acetolactate pyruvate-lyase (carboxylating) (r_0693_1_rvs)
   2-(alpha-hydroxyethyl)thiamine diphosphate + 2 H+ + pyruvate -> TDP + (S)-2-acetolactate  (mitochondrion)
   Genes: KLMA_30105

250. (S)-2-Acetolactate pyruvate-lyase (carboxylating) (r_0693_2_rvs)
   2-(alpha-hydroxyethyl)thiamine diphosphate + 2 H+ + pyruvate -> TDP + (S)-2-acetolactate  (mitochondrion)
   Genes: KLMA_30148

251. pyruvate:pyruvate acetaldehydetransferase (decarboxylating); (r_0970_1)
   H+ + 2 pyruvate -> CO2 + 2-acetyllactic acid  (mitochondrion)
   Genes: KLMA_30105

252. pyruvate:pyruvate acetaldehydetransferase (decarboxylating); (r_0970_2)
   H+ + 2 pyruvate -> CO2 + 2-acetyllactic acid  (mitochondrion)
   Genes: KLMA_30148

253. pyruvate:[dihydrolipoyllysine-residue acetyltransferase]-lipoyllysine 2-oxidoreductase (decarboxylating, acceptor-acetylating) (r_1203)
   H+ + pyruvate + enzyme N6-(lipoyl)lysine -> CO2 + [dihydrolipoyllysine-residue acetyltransferase] S-acetyldihydrolipoyllysine  (mitochondrion)
   Genes: KLMA_20278 and KLMA_20172

254. pyruvate:NAD+ 2-oxidoreductase (CoA-acetylating); (r_1204)
   pyruvate + NAD + CoA -> CO2 + NADH + acetyl-CoA  (mitochondrion)
   Genes: KLMA_20278 and KLMA_20172

255. acetyl-CoA:oxaloacetate C-acetyltransferase (thioester-hydrolysing) (r_0041_2)
   H2O + acetyl-CoA + oxaloacetate -> H+ + CoA + citrate  (mitochondrion)
   Genes: KLMA_70444

256. acetyl-CoA:[acyl-carrier-protein] S-acetyltransferase (r_0191_1)
   acetyl-CoA + ACP1 -> CoA + acetyl-ACP  (mitochondrion)
   Genes: KLMA_40526

257. Acyl-[acyl-carrier-protein]:malonyl-[acyl-carrier-protein] C-acyltransferase (decarboxylating) (r_0199)
   acetyl-ACP + carboxyacetyl-ACP -> CO2 + ACP1 + acetoacetyl-[acp]  (mitochondrion)
   Genes: KLMA_70184

258. acetyl-CoA:[acyl-carrier-protein] S-acetyltransferase (r_0191_2)
   acetyl-CoA + ACP1 -> CoA + acetyl-ACP  (mitochondrion)
   Genes: KLMA_70219

259. Malonyl-CoA:[acyl-carrier-protein] S-malonyltransferase (r_0193_1_fwd)
   H+ + ACP1 + malonyl-CoA -> CoA + carboxyacetyl-ACP  (mitochondrion)
   Genes: KLMA_40526

260. Malonyl-CoA:[acyl-carrier-protein] S-malonyltransferase (r_0193_1_rvs)
   CoA + carboxyacetyl-ACP -> H+ + ACP1 + malonyl-CoA  (mitochondrion)
   Genes: KLMA_40526

261. Malonyl-CoA:[acyl-carrier-protein] S-malonyltransferase (r_0193_2_fwd)
   H+ + ACP1 + malonyl-CoA -> CoA + carboxyacetyl-ACP  (mitochondrion)
   Genes: KLMA_20796

262. Malonyl-CoA:[acyl-carrier-protein] S-malonyltransferase (r_0193_2_rvs)
   CoA + carboxyacetyl-ACP -> H+ + ACP1 + malonyl-CoA  (mitochondrion)
   Genes: KLMA_20796

263. malonyl-CoA[m]+palmitoyl-CoA[m]=>3-oxooctadecanoyl-CoA[m]+carbon dioxide[m]+coenzyme A[m] (r_0424_1)
   H+ + malonyl-CoA + palmitoyl-CoA -> CO2 + CoA + 3-oxooctadecanoyl-CoA  (mitochondrion)
   Genes: KLMA_10159

264. 3-oxooctadecanoyl-CoA[m]+H+[m]+NADPH[m]=>3-hydroxyoctadecanoyl-CoA[m]+NADP(+)[m] (r_0425)
   H+ + NADPH + 3-oxooctadecanoyl-CoA -> NADP(+) + 3-hydroxyoctadecanoyl-CoA  (mitochondrion)
   Genes: KLMA_30357

265. L-homoserine:NADP+ oxidoreductase (r_0631_fwd)
   NADP(+) + L-homoserine -> H+ + NADPH + L-aspartate 4-semialdehyde  (mitochondrion)
   Genes: KLMA_40491

266. L-Homoserine:NAD+ oxidoreductase (r_0629_rvs)
   H+ + NADH + L-aspartate 4-semialdehyde -> NAD + L-homoserine  (mitochondrion)
   Genes: KLMA_40491

267. L-Homoserine:NAD+ oxidoreductase (r_0629_fwd)
   NAD + L-homoserine -> H+ + NADH + L-aspartate 4-semialdehyde  (mitochondrion)
   Genes: KLMA_40491

268. L-homoserine:NADP+ oxidoreductase (r_0631_rvs)
   H+ + NADPH + L-aspartate 4-semialdehyde -> NADP(+) + L-homoserine  (mitochondrion)
   Genes: KLMA_40491

269. L-Proline:NADP+ 5-oxidoreductase (r_0746_fwd)
   NADP(+) + L-proline -> 2 H+ + NADPH + (S)-1-pyrroline-5-carboxylate  (mitochondrion)
   Genes: KLMA_60434

270. (S)-1-pyrroline-5-carboxylate:NAD+ oxidoreductase (r_0597)
   2 H2O + NAD + (S)-1-pyrroline-5-carboxylate -> H+ + NADH + L-glutamate  (mitochondrion)
   Genes: KLMA_30424

271. L-Proline:NADP+ 5-oxidoreductase (r_0746_rvs)
   2 H+ + NADPH + (S)-1-pyrroline-5-carboxylate -> NADP(+) + L-proline  (mitochondrion)
   Genes: KLMA_60434

272. L-1-Pyrroline-3-hydroxy-5-carboxylate:NADP+ oxidoreductase (r_0758_fwd)
   2 H2O + NADP(+) + 1-pyrroline-3-hydroxy-5-carboxylic acid -> NADPH + erythro-4-hydroxy-L-glutamic acid  (mitochondrion)
   Genes: KLMA_30424

273. L-erythro-4-Hydroxyglutamate:NAD+ oxidoreductase (r_0732_1_rvs)
   H+ + NADH + erythro-4-hydroxy-L-glutamic acid -> H2O + NAD + L-4-hydroxyglutamic semialdehyde  (mitochondrion)
   Genes: KLMA_30424

274. L-erythro-4-Hydroxyglutamate:NAD+ oxidoreductase (r_0732_1_fwd)
   H2O + NAD + L-4-hydroxyglutamic semialdehyde -> H+ + NADH + erythro-4-hydroxy-L-glutamic acid  (mitochondrion)
   Genes: KLMA_30424

275. L-erythro-4-Hydroxyglutamate:NAD+ oxidoreductase (r_0732_2_rvs)
   H+ + NADH + erythro-4-hydroxy-L-glutamic acid -> H2O + NAD + L-4-hydroxyglutamic semialdehyde  (mitochondrion)
   Genes: KLMA_50513

276. L-erythro-4-Hydroxyglutamate:NAD+ oxidoreductase (r_0732_2_fwd)
   H2O + NAD + L-4-hydroxyglutamic semialdehyde -> H+ + NADH + erythro-4-hydroxy-L-glutamic acid  (mitochondrion)
   Genes: KLMA_50513

277. L-1-Pyrroline-3-hydroxy-5-carboxylate:NAD+ oxidoreductase (r_0757_rvs)
   NADH + erythro-4-hydroxy-L-glutamic acid -> 2 H2O + NAD + 1-pyrroline-3-hydroxy-5-carboxylic acid  (mitochondrion)
   Genes: KLMA_30424

278. L-1-Pyrroline-3-hydroxy-5-carboxylate:NAD+ oxidoreductase (r_0757_fwd)
   2 H2O + NAD + 1-pyrroline-3-hydroxy-5-carboxylic acid -> NADH + erythro-4-hydroxy-L-glutamic acid  (mitochondrion)
   Genes: KLMA_30424

279. L-1-Pyrroline-3-hydroxy-5-carboxylate:NADP+ oxidoreductase (r_0758_rvs)
   NADPH + erythro-4-hydroxy-L-glutamic acid -> 2 H2O + NADP(+) + 1-pyrroline-3-hydroxy-5-carboxylic acid  (mitochondrion)
   Genes: KLMA_30424

280. 4-Hydroxyphenylacetaldehyde:NADP+ oxidoreductase (r_0779_1_fwd)
   H2O + NADP(+) + 4-hydroxyphenylacetaldehyde -> H+ + NADPH + 4-hydroxyphenylacetate  (mitochondrion)
   Genes: KLMA_20673

281. 4-Hydroxyphenylacetaldehyde:NAD+ oxidoreductase (r_0777_1_rvs)
   H+ + NADH + 4-hydroxyphenylacetate -> H2O + NAD + 4-hydroxyphenylacetaldehyde  (mitochondrion)
   Genes: KLMA_20673

282. 4-Hydroxyphenylacetaldehyde:NAD+ oxidoreductase (r_0777_1_fwd)
   H2O + NAD + 4-hydroxyphenylacetaldehyde -> H+ + NADH + 4-hydroxyphenylacetate  (mitochondrion)
   Genes: KLMA_20673

283. 4-Hydroxyphenylacetaldehyde:NAD+ oxidoreductase (r_0777_2_rvs)
   H+ + NADH + 4-hydroxyphenylacetate -> H2O + NAD + 4-hydroxyphenylacetaldehyde  (mitochondrion)
   Genes: KLMA_50012

284. 4-Hydroxyphenylacetaldehyde:NAD+ oxidoreductase (r_0777_2_fwd)
   H2O + NAD + 4-hydroxyphenylacetaldehyde -> H+ + NADH + 4-hydroxyphenylacetate  (mitochondrion)
   Genes: KLMA_50012

285. 4-Hydroxyphenylacetaldehyde:NAD+ oxidoreductase (r_0777_3_rvs)
   H+ + NADH + 4-hydroxyphenylacetate -> H2O + NAD + 4-hydroxyphenylacetaldehyde  (mitochondrion)
   Genes: KLMA_40404

286. 4-Hydroxyphenylacetaldehyde:NAD+ oxidoreductase (r_0777_3_fwd)
   H2O + NAD + 4-hydroxyphenylacetaldehyde -> H+ + NADH + 4-hydroxyphenylacetate  (mitochondrion)
   Genes: KLMA_40404

287. 4-Hydroxyphenylacetaldehyde:NAD+ oxidoreductase (r_0777_4_rvs)
   H+ + NADH + 4-hydroxyphenylacetate -> H2O + NAD + 4-hydroxyphenylacetaldehyde  (mitochondrion)
   Genes: KLMA_10742

288. 4-Hydroxyphenylacetaldehyde:NAD+ oxidoreductase (r_0777_4_fwd)
   H2O + NAD + 4-hydroxyphenylacetaldehyde -> H+ + NADH + 4-hydroxyphenylacetate  (mitochondrion)
   Genes: KLMA_10742

289. 4-Hydroxyphenylacetaldehyde:NAD+ oxidoreductase (r_0777_5_rvs)
   H+ + NADH + 4-hydroxyphenylacetate -> H2O + NAD + 4-hydroxyphenylacetaldehyde  (mitochondrion)
   Genes: KLMA_20672

290. 4-Hydroxyphenylacetaldehyde:NAD+ oxidoreductase (r_0777_5_fwd)
   H2O + NAD + 4-hydroxyphenylacetaldehyde -> H+ + NADH + 4-hydroxyphenylacetate  (mitochondrion)
   Genes: KLMA_20672

291. 4-Hydroxyphenylacetaldehyde:NADP+ oxidoreductase (r_0779_1_rvs)
   H+ + NADPH + 4-hydroxyphenylacetate -> H2O + NADP(+) + 4-hydroxyphenylacetaldehyde  (mitochondrion)
   Genes: KLMA_20673

292. 4-Hydroxyphenylacetaldehyde:NADP+ oxidoreductase (r_0779_2_fwd)
   H2O + NADP(+) + 4-hydroxyphenylacetaldehyde -> H+ + NADPH + 4-hydroxyphenylacetate  (mitochondrion)
   Genes: KLMA_50012

293. 4-Hydroxyphenylacetaldehyde:NADP+ oxidoreductase (r_0779_2_rvs)
   H+ + NADPH + 4-hydroxyphenylacetate -> H2O + NADP(+) + 4-hydroxyphenylacetaldehyde  (mitochondrion)
   Genes: KLMA_50012

294. 4-Hydroxyphenylacetaldehyde:NADP+ oxidoreductase (r_0779_3_fwd)
   H2O + NADP(+) + 4-hydroxyphenylacetaldehyde -> H+ + NADPH + 4-hydroxyphenylacetate  (mitochondrion)
   Genes: KLMA_40404

295. 4-Hydroxyphenylacetaldehyde:NADP+ oxidoreductase (r_0779_3_rvs)
   H+ + NADPH + 4-hydroxyphenylacetate -> H2O + NADP(+) + 4-hydroxyphenylacetaldehyde  (mitochondrion)
   Genes: KLMA_40404

296. 4-Hydroxyphenylacetaldehyde:NADP+ oxidoreductase (r_0779_4_fwd)
   H2O + NADP(+) + 4-hydroxyphenylacetaldehyde -> H+ + NADPH + 4-hydroxyphenylacetate  (mitochondrion)
   Genes: KLMA_10742

297. 4-Hydroxyphenylacetaldehyde:NADP+ oxidoreductase (r_0779_4_rvs)
   H+ + NADPH + 4-hydroxyphenylacetate -> H2O + NADP(+) + 4-hydroxyphenylacetaldehyde  (mitochondrion)
   Genes: KLMA_10742

298. 4-Hydroxyphenylacetaldehyde:NADP+ oxidoreductase (r_0779_5_fwd)
   H2O + NADP(+) + 4-hydroxyphenylacetaldehyde -> H+ + NADPH + 4-hydroxyphenylacetate  (mitochondrion)
   Genes: KLMA_20672

299. 4-Hydroxyphenylacetaldehyde:NADP+ oxidoreductase (r_0779_5_rvs)
   H+ + NADPH + 4-hydroxyphenylacetate -> H2O + NADP(+) + 4-hydroxyphenylacetaldehyde  (mitochondrion)
   Genes: KLMA_20672

300. 3,4-Dihydroxyphenylacetaldehyde:NADP+ oxidoreductase (r_0783_1_fwd)
   H2O + NADP(+) + 3,4-dihydroxyphenylacetaldehyde -> H+ + NADPH + 3,4-dihydroxyphenylacetate  (mitochondrion)
   Genes: KLMA_20673

301. 3,4-Dihydroxyphenylacetaldehyde:NAD+ oxidoreductase (r_0781_1_rvs)
   H+ + NADH + 3,4-dihydroxyphenylacetate -> H2O + NAD + 3,4-dihydroxyphenylacetaldehyde  (mitochondrion)
   Genes: KLMA_20673

302. 3,4-Dihydroxyphenylacetaldehyde:NAD+ oxidoreductase (r_0781_1_fwd)
   H2O + NAD + 3,4-dihydroxyphenylacetaldehyde -> H+ + NADH + 3,4-dihydroxyphenylacetate  (mitochondrion)
   Genes: KLMA_20673

303. 3,4-Dihydroxyphenylacetaldehyde:NAD+ oxidoreductase (r_0781_2_rvs)
   H+ + NADH + 3,4-dihydroxyphenylacetate -> H2O + NAD + 3,4-dihydroxyphenylacetaldehyde  (mitochondrion)
   Genes: KLMA_50012

304. 3,4-Dihydroxyphenylacetaldehyde:NAD+ oxidoreductase (r_0781_2_fwd)
   H2O + NAD + 3,4-dihydroxyphenylacetaldehyde -> H+ + NADH + 3,4-dihydroxyphenylacetate  (mitochondrion)
   Genes: KLMA_50012

305. 3,4-Dihydroxyphenylacetaldehyde:NAD+ oxidoreductase (r_0781_3_rvs)
   H+ + NADH + 3,4-dihydroxyphenylacetate -> H2O + NAD + 3,4-dihydroxyphenylacetaldehyde  (mitochondrion)
   Genes: KLMA_40404

306. 3,4-Dihydroxyphenylacetaldehyde:NAD+ oxidoreductase (r_0781_3_fwd)
   H2O + NAD + 3,4-dihydroxyphenylacetaldehyde -> H+ + NADH + 3,4-dihydroxyphenylacetate  (mitochondrion)
   Genes: KLMA_40404

307. 3,4-Dihydroxyphenylacetaldehyde:NAD+ oxidoreductase (r_0781_4_rvs)
   H+ + NADH + 3,4-dihydroxyphenylacetate -> H2O + NAD + 3,4-dihydroxyphenylacetaldehyde  (mitochondrion)
   Genes: KLMA_10742

308. 3,4-Dihydroxyphenylacetaldehyde:NAD+ oxidoreductase (r_0781_4_fwd)
   H2O + NAD + 3,4-dihydroxyphenylacetaldehyde -> H+ + NADH + 3,4-dihydroxyphenylacetate  (mitochondrion)
   Genes: KLMA_10742

309. 3,4-Dihydroxyphenylacetaldehyde:NAD+ oxidoreductase (r_0781_5_rvs)
   H+ + NADH + 3,4-dihydroxyphenylacetate -> H2O + NAD + 3,4-dihydroxyphenylacetaldehyde  (mitochondrion)
   Genes: KLMA_20672

310. 3,4-Dihydroxyphenylacetaldehyde:NAD+ oxidoreductase (r_0781_5_fwd)
   H2O + NAD + 3,4-dihydroxyphenylacetaldehyde -> H+ + NADH + 3,4-dihydroxyphenylacetate  (mitochondrion)
   Genes: KLMA_20672

311. 3,4-Dihydroxyphenylacetaldehyde:NADP+ oxidoreductase (r_0783_1_rvs)
   H+ + NADPH + 3,4-dihydroxyphenylacetate -> H2O + NADP(+) + 3,4-dihydroxyphenylacetaldehyde  (mitochondrion)
   Genes: KLMA_20673

312. 3,4-Dihydroxyphenylacetaldehyde:NADP+ oxidoreductase (r_0783_2_fwd)
   H2O + NADP(+) + 3,4-dihydroxyphenylacetaldehyde -> H+ + NADPH + 3,4-dihydroxyphenylacetate  (mitochondrion)
   Genes: KLMA_50012

313. 3,4-Dihydroxyphenylacetaldehyde:NADP+ oxidoreductase (r_0783_2_rvs)
   H+ + NADPH + 3,4-dihydroxyphenylacetate -> H2O + NADP(+) + 3,4-dihydroxyphenylacetaldehyde  (mitochondrion)
   Genes: KLMA_50012

314. 3,4-Dihydroxyphenylacetaldehyde:NADP+ oxidoreductase (r_0783_3_fwd)
   H2O + NADP(+) + 3,4-dihydroxyphenylacetaldehyde -> H+ + NADPH + 3,4-dihydroxyphenylacetate  (mitochondrion)
   Genes: KLMA_40404

315. 3,4-Dihydroxyphenylacetaldehyde:NADP+ oxidoreductase (r_0783_3_rvs)
   H+ + NADPH + 3,4-dihydroxyphenylacetate -> H2O + NADP(+) + 3,4-dihydroxyphenylacetaldehyde  (mitochondrion)
   Genes: KLMA_40404

316. 3,4-Dihydroxyphenylacetaldehyde:NADP+ oxidoreductase (r_0783_4_fwd)
   H2O + NADP(+) + 3,4-dihydroxyphenylacetaldehyde -> H+ + NADPH + 3,4-dihydroxyphenylacetate  (mitochondrion)
   Genes: KLMA_10742

317. 3,4-Dihydroxyphenylacetaldehyde:NADP+ oxidoreductase (r_0783_4_rvs)
   H+ + NADPH + 3,4-dihydroxyphenylacetate -> H2O + NADP(+) + 3,4-dihydroxyphenylacetaldehyde  (mitochondrion)
   Genes: KLMA_10742

318. 3,4-Dihydroxyphenylacetaldehyde:NADP+ oxidoreductase (r_0783_5_fwd)
   H2O + NADP(+) + 3,4-dihydroxyphenylacetaldehyde -> H+ + NADPH + 3,4-dihydroxyphenylacetate  (mitochondrion)
   Genes: KLMA_20672

319. 3,4-Dihydroxyphenylacetaldehyde:NADP+ oxidoreductase (r_0783_5_rvs)
   H+ + NADPH + 3,4-dihydroxyphenylacetate -> H2O + NADP(+) + 3,4-dihydroxyphenylacetaldehyde  (mitochondrion)
   Genes: KLMA_20672

320. 3,4-Dihydroxymandelaldehyde:NADP+ oxidoreductase (r_0789_1_fwd)
   H2O + NADP(+) + 3,4-dihydroxymandelaldehyde -> H+ + NADPH + 3,4-dihydroxymandelate  (mitochondrion)
   Genes: KLMA_20673

321. 3,4-Dihydroxymandelaldehyde:NAD+ oxidoreductase (r_0787_1_rvs)
   H+ + NADH + 3,4-dihydroxymandelate -> H2O + NAD + 3,4-dihydroxymandelaldehyde  (mitochondrion)
   Genes: KLMA_20673

322. 3,4-Dihydroxymandelaldehyde:NAD+ oxidoreductase (r_0787_1_fwd)
   H2O + NAD + 3,4-dihydroxymandelaldehyde -> H+ + NADH + 3,4-dihydroxymandelate  (mitochondrion)
   Genes: KLMA_20673

323. 3,4-Dihydroxymandelaldehyde:NAD+ oxidoreductase (r_0787_2_rvs)
   H+ + NADH + 3,4-dihydroxymandelate -> H2O + NAD + 3,4-dihydroxymandelaldehyde  (mitochondrion)
   Genes: KLMA_50012

324. 3,4-Dihydroxymandelaldehyde:NAD+ oxidoreductase (r_0787_2_fwd)
   H2O + NAD + 3,4-dihydroxymandelaldehyde -> H+ + NADH + 3,4-dihydroxymandelate  (mitochondrion)
   Genes: KLMA_50012

325. 3,4-Dihydroxymandelaldehyde:NAD+ oxidoreductase (r_0787_3_rvs)
   H+ + NADH + 3,4-dihydroxymandelate -> H2O + NAD + 3,4-dihydroxymandelaldehyde  (mitochondrion)
   Genes: KLMA_40404

326. 3,4-Dihydroxymandelaldehyde:NAD+ oxidoreductase (r_0787_3_fwd)
   H2O + NAD + 3,4-dihydroxymandelaldehyde -> H+ + NADH + 3,4-dihydroxymandelate  (mitochondrion)
   Genes: KLMA_40404

327. 3,4-Dihydroxymandelaldehyde:NAD+ oxidoreductase (r_0787_4_rvs)
   H+ + NADH + 3,4-dihydroxymandelate -> H2O + NAD + 3,4-dihydroxymandelaldehyde  (mitochondrion)
   Genes: KLMA_10742

328. 3,4-Dihydroxymandelaldehyde:NAD+ oxidoreductase (r_0787_4_fwd)
   H2O + NAD + 3,4-dihydroxymandelaldehyde -> H+ + NADH + 3,4-dihydroxymandelate  (mitochondrion)
   Genes: KLMA_10742

329. 3,4-Dihydroxymandelaldehyde:NAD+ oxidoreductase (r_0787_5_rvs)
   H+ + NADH + 3,4-dihydroxymandelate -> H2O + NAD + 3,4-dihydroxymandelaldehyde  (mitochondrion)
   Genes: KLMA_20672

330. 3,4-Dihydroxymandelaldehyde:NAD+ oxidoreductase (r_0787_5_fwd)
   H2O + NAD + 3,4-dihydroxymandelaldehyde -> H+ + NADH + 3,4-dihydroxymandelate  (mitochondrion)
   Genes: KLMA_20672

331. 3,4-Dihydroxymandelaldehyde:NADP+ oxidoreductase (r_0789_1_rvs)
   H+ + NADPH + 3,4-dihydroxymandelate -> H2O + NADP(+) + 3,4-dihydroxymandelaldehyde  (mitochondrion)
   Genes: KLMA_20673

332. 3,4-Dihydroxymandelaldehyde:NADP+ oxidoreductase (r_0789_2_fwd)
   H2O + NADP(+) + 3,4-dihydroxymandelaldehyde -> H+ + NADPH + 3,4-dihydroxymandelate  (mitochondrion)
   Genes: KLMA_50012

333. 3,4-Dihydroxymandelaldehyde:NADP+ oxidoreductase (r_0789_2_rvs)
   H+ + NADPH + 3,4-dihydroxymandelate -> H2O + NADP(+) + 3,4-dihydroxymandelaldehyde  (mitochondrion)
   Genes: KLMA_50012

334. 3,4-Dihydroxymandelaldehyde:NADP+ oxidoreductase (r_0789_3_fwd)
   H2O + NADP(+) + 3,4-dihydroxymandelaldehyde -> H+ + NADPH + 3,4-dihydroxymandelate  (mitochondrion)
   Genes: KLMA_40404

335. 3,4-Dihydroxymandelaldehyde:NADP+ oxidoreductase (r_0789_3_rvs)
   H+ + NADPH + 3,4-dihydroxymandelate -> H2O + NADP(+) + 3,4-dihydroxymandelaldehyde  (mitochondrion)
   Genes: KLMA_40404

336. 3,4-Dihydroxymandelaldehyde:NADP+ oxidoreductase (r_0789_4_fwd)
   H2O + NADP(+) + 3,4-dihydroxymandelaldehyde -> H+ + NADPH + 3,4-dihydroxymandelate  (mitochondrion)
   Genes: KLMA_10742

337. 3,4-Dihydroxymandelaldehyde:NADP+ oxidoreductase (r_0789_4_rvs)
   H+ + NADPH + 3,4-dihydroxymandelate -> H2O + NADP(+) + 3,4-dihydroxymandelaldehyde  (mitochondrion)
   Genes: KLMA_10742

338. 3,4-Dihydroxymandelaldehyde:NADP+ oxidoreductase (r_0789_5_fwd)
   H2O + NADP(+) + 3,4-dihydroxymandelaldehyde -> H+ + NADPH + 3,4-dihydroxymandelate  (mitochondrion)
   Genes: KLMA_20672

339. 3,4-Dihydroxymandelaldehyde:NADP+ oxidoreductase (r_0789_5_rvs)
   H+ + NADPH + 3,4-dihydroxymandelate -> H2O + NADP(+) + 3,4-dihydroxymandelaldehyde  (mitochondrion)
   Genes: KLMA_20672

340. 3-Methoxy-4-hydroxyphenylacetaldehyde:NADP+ oxidoreductase (r_0793_1_fwd)
   H2O + NADP(+) + 3-methoxy-4-hydroxyphenylacetaldehyde -> H+ + NADPH + homovanillate  (mitochondrion)
   Genes: KLMA_20673

341. 3-Methoxy-4-hydroxyphenylacetaldehyde:NAD+ oxidoreductase (r_0791_1_rvs)
   H+ + NADH + homovanillate -> H2O + NAD + 3-methoxy-4-hydroxyphenylacetaldehyde  (mitochondrion)
   Genes: KLMA_20673

342. 3-Methoxy-4-hydroxyphenylacetaldehyde:NAD+ oxidoreductase (r_0791_1_fwd)
   H2O + NAD + 3-methoxy-4-hydroxyphenylacetaldehyde -> H+ + NADH + homovanillate  (mitochondrion)
   Genes: KLMA_20673

343. 3-Methoxy-4-hydroxyphenylacetaldehyde:NAD+ oxidoreductase (r_0791_2_rvs)
   H+ + NADH + homovanillate -> H2O + NAD + 3-methoxy-4-hydroxyphenylacetaldehyde  (mitochondrion)
   Genes: KLMA_50012

344. 3-Methoxy-4-hydroxyphenylacetaldehyde:NAD+ oxidoreductase (r_0791_2_fwd)
   H2O + NAD + 3-methoxy-4-hydroxyphenylacetaldehyde -> H+ + NADH + homovanillate  (mitochondrion)
   Genes: KLMA_50012

345. 3-Methoxy-4-hydroxyphenylacetaldehyde:NAD+ oxidoreductase (r_0791_3_rvs)
   H+ + NADH + homovanillate -> H2O + NAD + 3-methoxy-4-hydroxyphenylacetaldehyde  (mitochondrion)
   Genes: KLMA_40404

346. 3-Methoxy-4-hydroxyphenylacetaldehyde:NAD+ oxidoreductase (r_0791_3_fwd)
   H2O + NAD + 3-methoxy-4-hydroxyphenylacetaldehyde -> H+ + NADH + homovanillate  (mitochondrion)
   Genes: KLMA_40404

347. 3-Methoxy-4-hydroxyphenylacetaldehyde:NAD+ oxidoreductase (r_0791_4_rvs)
   H+ + NADH + homovanillate -> H2O + NAD + 3-methoxy-4-hydroxyphenylacetaldehyde  (mitochondrion)
   Genes: KLMA_10742

348. 3-Methoxy-4-hydroxyphenylacetaldehyde:NAD+ oxidoreductase (r_0791_4_fwd)
   H2O + NAD + 3-methoxy-4-hydroxyphenylacetaldehyde -> H+ + NADH + homovanillate  (mitochondrion)
   Genes: KLMA_10742

349. 3-Methoxy-4-hydroxyphenylacetaldehyde:NAD+ oxidoreductase (r_0791_5_rvs)
   H+ + NADH + homovanillate -> H2O + NAD + 3-methoxy-4-hydroxyphenylacetaldehyde  (mitochondrion)
   Genes: KLMA_20672

350. 3-Methoxy-4-hydroxyphenylacetaldehyde:NAD+ oxidoreductase (r_0791_5_fwd)
   H2O + NAD + 3-methoxy-4-hydroxyphenylacetaldehyde -> H+ + NADH + homovanillate  (mitochondrion)
   Genes: KLMA_20672

351. 3-Methoxy-4-hydroxyphenylacetaldehyde:NADP+ oxidoreductase (r_0793_1_rvs)
   H+ + NADPH + homovanillate -> H2O + NADP(+) + 3-methoxy-4-hydroxyphenylacetaldehyde  (mitochondrion)
   Genes: KLMA_20673

352. 3-Methoxy-4-hydroxyphenylacetaldehyde:NADP+ oxidoreductase (r_0793_2_fwd)
   H2O + NADP(+) + 3-methoxy-4-hydroxyphenylacetaldehyde -> H+ + NADPH + homovanillate  (mitochondrion)
   Genes: KLMA_50012

353. 3-Methoxy-4-hydroxyphenylacetaldehyde:NADP+ oxidoreductase (r_0793_2_rvs)
   H+ + NADPH + homovanillate -> H2O + NADP(+) + 3-methoxy-4-hydroxyphenylacetaldehyde  (mitochondrion)
   Genes: KLMA_50012

354. 3-Methoxy-4-hydroxyphenylacetaldehyde:NADP+ oxidoreductase (r_0793_3_fwd)
   H2O + NADP(+) + 3-methoxy-4-hydroxyphenylacetaldehyde -> H+ + NADPH + homovanillate  (mitochondrion)
   Genes: KLMA_40404

355. 3-Methoxy-4-hydroxyphenylacetaldehyde:NADP+ oxidoreductase (r_0793_3_rvs)
   H+ + NADPH + homovanillate -> H2O + NADP(+) + 3-methoxy-4-hydroxyphenylacetaldehyde  (mitochondrion)
   Genes: KLMA_40404

356. 3-Methoxy-4-hydroxyphenylacetaldehyde:NADP+ oxidoreductase (r_0793_4_fwd)
   H2O + NADP(+) + 3-methoxy-4-hydroxyphenylacetaldehyde -> H+ + NADPH + homovanillate  (mitochondrion)
   Genes: KLMA_10742

357. 3-Methoxy-4-hydroxyphenylacetaldehyde:NADP+ oxidoreductase (r_0793_4_rvs)
   H+ + NADPH + homovanillate -> H2O + NADP(+) + 3-methoxy-4-hydroxyphenylacetaldehyde  (mitochondrion)
   Genes: KLMA_10742

358. 3-Methoxy-4-hydroxyphenylacetaldehyde:NADP+ oxidoreductase (r_0793_5_fwd)
   H2O + NADP(+) + 3-methoxy-4-hydroxyphenylacetaldehyde -> H+ + NADPH + homovanillate  (mitochondrion)
   Genes: KLMA_20672

359. 3-Methoxy-4-hydroxyphenylacetaldehyde:NADP+ oxidoreductase (r_0793_5_rvs)
   H+ + NADPH + homovanillate -> H2O + NADP(+) + 3-methoxy-4-hydroxyphenylacetaldehyde  (mitochondrion)
   Genes: KLMA_20672

360. 3-Methoxy-4-hydroxyphenylglycolaldehyde:NADP+ oxidoreductase (r_0797_1_fwd)
   H2O + NADP(+) + 3-methoxy-4-hydroxyphenylglycolaldehyde -> H+ + NADPH + 3-methoxy-4-hydroxymandelate  (mitochondrion)
   Genes: KLMA_20673

361. 3-Methoxy-4-hydroxyphenylglycolaldehyde:NAD+ oxidoreductase (r_0795_1_rvs)
   H+ + NADH + 3-methoxy-4-hydroxymandelate -> H2O + NAD + 3-methoxy-4-hydroxyphenylglycolaldehyde  (mitochondrion)
   Genes: KLMA_20673

362. 3-Methoxy-4-hydroxyphenylglycolaldehyde:NAD+ oxidoreductase (r_0795_1_fwd)
   H2O + NAD + 3-methoxy-4-hydroxyphenylglycolaldehyde -> H+ + NADH + 3-methoxy-4-hydroxymandelate  (mitochondrion)
   Genes: KLMA_20673

363. 3-Methoxy-4-hydroxyphenylglycolaldehyde:NAD+ oxidoreductase (r_0795_2_rvs)
   H+ + NADH + 3-methoxy-4-hydroxymandelate -> H2O + NAD + 3-methoxy-4-hydroxyphenylglycolaldehyde  (mitochondrion)
   Genes: KLMA_50012

364. 3-Methoxy-4-hydroxyphenylglycolaldehyde:NAD+ oxidoreductase (r_0795_2_fwd)
   H2O + NAD + 3-methoxy-4-hydroxyphenylglycolaldehyde -> H+ + NADH + 3-methoxy-4-hydroxymandelate  (mitochondrion)
   Genes: KLMA_50012

365. 3-Methoxy-4-hydroxyphenylglycolaldehyde:NAD+ oxidoreductase (r_0795_3_rvs)
   H+ + NADH + 3-methoxy-4-hydroxymandelate -> H2O + NAD + 3-methoxy-4-hydroxyphenylglycolaldehyde  (mitochondrion)
   Genes: KLMA_40404

366. 3-Methoxy-4-hydroxyphenylglycolaldehyde:NAD+ oxidoreductase (r_0795_3_fwd)
   H2O + NAD + 3-methoxy-4-hydroxyphenylglycolaldehyde -> H+ + NADH + 3-methoxy-4-hydroxymandelate  (mitochondrion)
   Genes: KLMA_40404

367. 3-Methoxy-4-hydroxyphenylglycolaldehyde:NAD+ oxidoreductase (r_0795_4_rvs)
   H+ + NADH + 3-methoxy-4-hydroxymandelate -> H2O + NAD + 3-methoxy-4-hydroxyphenylglycolaldehyde  (mitochondrion)
   Genes: KLMA_10742

368. 3-Methoxy-4-hydroxyphenylglycolaldehyde:NAD+ oxidoreductase (r_0795_4_fwd)
   H2O + NAD + 3-methoxy-4-hydroxyphenylglycolaldehyde -> H+ + NADH + 3-methoxy-4-hydroxymandelate  (mitochondrion)
   Genes: KLMA_10742

369. 3-Methoxy-4-hydroxyphenylglycolaldehyde:NAD+ oxidoreductase (r_0795_5_rvs)
   H+ + NADH + 3-methoxy-4-hydroxymandelate -> H2O + NAD + 3-methoxy-4-hydroxyphenylglycolaldehyde  (mitochondrion)
   Genes: KLMA_20672

370. 3-Methoxy-4-hydroxyphenylglycolaldehyde:NAD+ oxidoreductase (r_0795_5_fwd)
   H2O + NAD + 3-methoxy-4-hydroxyphenylglycolaldehyde -> H+ + NADH + 3-methoxy-4-hydroxymandelate  (mitochondrion)
   Genes: KLMA_20672

371. 3-Methoxy-4-hydroxyphenylglycolaldehyde:NADP+ oxidoreductase (r_0797_1_rvs)
   H+ + NADPH + 3-methoxy-4-hydroxymandelate -> H2O + NADP(+) + 3-methoxy-4-hydroxyphenylglycolaldehyde  (mitochondrion)
   Genes: KLMA_20673

372. 3-Methoxy-4-hydroxyphenylglycolaldehyde:NADP+ oxidoreductase (r_0797_2_fwd)
   H2O + NADP(+) + 3-methoxy-4-hydroxyphenylglycolaldehyde -> H+ + NADPH + 3-methoxy-4-hydroxymandelate  (mitochondrion)
   Genes: KLMA_50012

373. 3-Methoxy-4-hydroxyphenylglycolaldehyde:NADP+ oxidoreductase (r_0797_2_rvs)
   H+ + NADPH + 3-methoxy-4-hydroxymandelate -> H2O + NADP(+) + 3-methoxy-4-hydroxyphenylglycolaldehyde  (mitochondrion)
   Genes: KLMA_50012

374. 3-Methoxy-4-hydroxyphenylglycolaldehyde:NADP+ oxidoreductase (r_0797_3_fwd)
   H2O + NADP(+) + 3-methoxy-4-hydroxyphenylglycolaldehyde -> H+ + NADPH + 3-methoxy-4-hydroxymandelate  (mitochondrion)
   Genes: KLMA_40404

375. 3-Methoxy-4-hydroxyphenylglycolaldehyde:NADP+ oxidoreductase (r_0797_3_rvs)
   H+ + NADPH + 3-methoxy-4-hydroxymandelate -> H2O + NADP(+) + 3-methoxy-4-hydroxyphenylglycolaldehyde  (mitochondrion)
   Genes: KLMA_40404

376. 3-Methoxy-4-hydroxyphenylglycolaldehyde:NADP+ oxidoreductase (r_0797_4_fwd)
   H2O + NADP(+) + 3-methoxy-4-hydroxyphenylglycolaldehyde -> H+ + NADPH + 3-methoxy-4-hydroxymandelate  (mitochondrion)
   Genes: KLMA_10742

377. 3-Methoxy-4-hydroxyphenylglycolaldehyde:NADP+ oxidoreductase (r_0797_4_rvs)
   H+ + NADPH + 3-methoxy-4-hydroxymandelate -> H2O + NADP(+) + 3-methoxy-4-hydroxyphenylglycolaldehyde  (mitochondrion)
   Genes: KLMA_10742

378. 3-Methoxy-4-hydroxyphenylglycolaldehyde:NADP+ oxidoreductase (r_0797_5_fwd)
   H2O + NADP(+) + 3-methoxy-4-hydroxyphenylglycolaldehyde -> H+ + NADPH + 3-methoxy-4-hydroxymandelate  (mitochondrion)
   Genes: KLMA_20672

379. 3-Methoxy-4-hydroxyphenylglycolaldehyde:NADP+ oxidoreductase (r_0797_5_rvs)
   H+ + NADPH + 3-methoxy-4-hydroxymandelate -> H2O + NADP(+) + 3-methoxy-4-hydroxyphenylglycolaldehyde  (mitochondrion)
   Genes: KLMA_20672

380. Aldehyde:NADP+ oxidoreductase (r_0804_1_fwd)
   H2O + NADP(+) + phenylacetaldehyde -> 2 H+ + NADPH + phenylacetic acid  (mitochondrion)
   Genes: KLMA_20673

381. Phenylacetaldehyde:NAD+ oxidoreductase (r_0802_1_rvs)
   2 H+ + NADH + phenylacetic acid -> H2O + NAD + phenylacetaldehyde  (mitochondrion)
   Genes: KLMA_20673

382. Phenylacetaldehyde:NAD+ oxidoreductase (r_0802_1_fwd)
   H2O + NAD + phenylacetaldehyde -> 2 H+ + NADH + phenylacetic acid  (mitochondrion)
   Genes: KLMA_20673

383. Phenylacetaldehyde:NAD+ oxidoreductase (r_0802_2_rvs)
   2 H+ + NADH + phenylacetic acid -> H2O + NAD + phenylacetaldehyde  (mitochondrion)
   Genes: KLMA_50012

384. Phenylacetaldehyde:NAD+ oxidoreductase (r_0802_2_fwd)
   H2O + NAD + phenylacetaldehyde -> 2 H+ + NADH + phenylacetic acid  (mitochondrion)
   Genes: KLMA_50012

385. Phenylacetaldehyde:NAD+ oxidoreductase (r_0802_3_rvs)
   2 H+ + NADH + phenylacetic acid -> H2O + NAD + phenylacetaldehyde  (mitochondrion)
   Genes: KLMA_40404

386. Phenylacetaldehyde:NAD+ oxidoreductase (r_0802_3_fwd)
   H2O + NAD + phenylacetaldehyde -> 2 H+ + NADH + phenylacetic acid  (mitochondrion)
   Genes: KLMA_40404

387. Phenylacetaldehyde:NAD+ oxidoreductase (r_0802_4_rvs)
   2 H+ + NADH + phenylacetic acid -> H2O + NAD + phenylacetaldehyde  (mitochondrion)
   Genes: KLMA_10742

388. Phenylacetaldehyde:NAD+ oxidoreductase (r_0802_4_fwd)
   H2O + NAD + phenylacetaldehyde -> 2 H+ + NADH + phenylacetic acid  (mitochondrion)
   Genes: KLMA_10742

389. Phenylacetaldehyde:NAD+ oxidoreductase (r_0802_5_rvs)
   2 H+ + NADH + phenylacetic acid -> H2O + NAD + phenylacetaldehyde  (mitochondrion)
   Genes: KLMA_20672

390. Phenylacetaldehyde:NAD+ oxidoreductase (r_0802_5_fwd)
   H2O + NAD + phenylacetaldehyde -> 2 H+ + NADH + phenylacetic acid  (mitochondrion)
   Genes: KLMA_20672

391. Aldehyde:NADP+ oxidoreductase (r_0804_1_rvs)
   2 H+ + NADPH + phenylacetic acid -> H2O + NADP(+) + phenylacetaldehyde  (mitochondrion)
   Genes: KLMA_20673

392. Aldehyde:NADP+ oxidoreductase (r_0804_2_fwd)
   H2O + NADP(+) + phenylacetaldehyde -> 2 H+ + NADPH + phenylacetic acid  (mitochondrion)
   Genes: KLMA_50012

393. Aldehyde:NADP+ oxidoreductase (r_0804_2_rvs)
   2 H+ + NADPH + phenylacetic acid -> H2O + NADP(+) + phenylacetaldehyde  (mitochondrion)
   Genes: KLMA_50012

394. Aldehyde:NADP+ oxidoreductase (r_0804_3_fwd)
   H2O + NADP(+) + phenylacetaldehyde -> 2 H+ + NADPH + phenylacetic acid  (mitochondrion)
   Genes: KLMA_40404

395. Aldehyde:NADP+ oxidoreductase (r_0804_3_rvs)
   2 H+ + NADPH + phenylacetic acid -> H2O + NADP(+) + phenylacetaldehyde  (mitochondrion)
   Genes: KLMA_40404

396. Aldehyde:NADP+ oxidoreductase (r_0804_4_fwd)
   H2O + NADP(+) + phenylacetaldehyde -> 2 H+ + NADPH + phenylacetic acid  (mitochondrion)
   Genes: KLMA_10742